One subsystem of Lactobacillus amylolyticus strain L6 (Tjmoutinho/Lactobacillus), a genome-scale metabolic model of Lactobacillus amylolyticus: 9 reactions and 8 genes.
The model file names no subsystems; reactions are grouped by the subsystem or pathway that their identifiers have in BiGG, VMH, KEGG or MetaCyc, so a group may be only a fragment of its pathway.

reaction | equation | compartment | EC | gene rule | PMID
ATP:(R)-mevalonate 5-phosphotransferase | ATP + Mevalonic acid ⇌ ADP + H+ + 5-phosphomevalonate | cytosol | 2.7.1.36 | 83683_._3_._peg_._675 or 83683_._3_._peg_._14 | -
ATP:(R)-5-phosphomevalonate phosphotransferase | ATP + H+ + 5-phosphomevalonate ⇌ ADP + 5-diphosphomevalonate | cytosol | 2.7.4.2 | 83683_._3_._peg_._673 | -
ATP:(R)-5-diphosphomevalonate carboxy-lyase (adding ATP; isopentenyl-diphosphate-forming) | ATP + 5-diphosphomevalonate → ADP + Phosphate + CO2 + Isopentenyldiphosphate | cytosol | 4.1.1.33 | 83683_._3_._peg_._674 | -
Isopentenyl-diphosphate delta3-delta2-isomerase | Isopentenyldiphosphate ⇌ DMAPP | cytosol | 5.3.3.2 | 83683_._3_._peg_._672 | -
Dimethylallyl-diphosphate:isopentenyl-diphosphate | Isopentenyldiphosphate + DMAPP → PPi + H+ + Geranyldiphosphate | cytosol | 2.5.1.1 | 83683_._3_._peg_._510 | -
Geranyl-diphosphate:isopentenyl-diphosphate geranyltrans-transferase | Isopentenyldiphosphate + Geranyldiphosphate → PPi + H+ + Farnesyldiphosphate | cytosol | 2.5.1.10 | 83683_._3_._peg_._510 or 83683_._3_._peg_._510 | -
Undecaprenyl diphosphate synthase | 8 Isopentenyldiphosphate + Farnesyldiphosphate ⇌ 8 PPi + 8 H+ + Bactoprenyl diphosphate | cytosol | 2.5.1.31 | 83683_._3_._peg_._570 | -
(2E,6E)-farnesyl-diphosphate:isopentenyl-diphosphate farnesyltranstransferase (adding 3 isopentenyl units) | 3 Isopentenyldiphosphate + Farnesyldiphosphate → 3 PPi + 3 H+ + all-trans-Hexaprenyl diphosphate | cytosol | 2.5.1.83 | - | -
(R)-Mevalonate:NAD+ oxidoreductase (CoA-acetylating) | 2 NAD + CoA + Mevalonic acid ⇌ 2 NADH + 2 H+ + HMG-CoA | cytosol | 1.1.1.88 | 83683_._3_._peg_._1004 | -

Genes: 83683_._3_._peg_._672, 83683_._3_._peg_._674, 83683_._3_._peg_._675, 83683_._3_._peg_._14, 83683_._3_._peg_._1004, 83683_._3_._peg_._510, 83683_._3_._peg_._673, 83683_._3_._peg_._570

Subsystem: Terpenoid backbone biosynthesis